One subsystem of Lactobacillus jensenii IM18-3 (Tjmoutinho/Lactobacillus), a genome-scale metabolic model of Lactobacillus jensenii: 5 reactions and 2 genes.
The model file names no subsystems; reactions are grouped by the subsystem or pathway that their identifiers have in BiGG, VMH, KEGG or MetaCyc, so a group may be only a fragment of its pathway.

1. (2S,3S)-3-hydroxy-2-methylbutanoyl-CoA:NAD+ oxidoreductase, EC 1.1.1.178, 1.1.1.35
   NAD + 2-methyl-3-hydroxy-butyryl-CoA ⇌ NADH + H+ + 2-Methylacetoacetyl-CoA  (cytosol)
   Genes: 1434654_._3_._peg_._1236 or 1434654_._3_._peg_._1236

2. acetyl-CoA:propanoyl-CoA 2-C-acetyltransferase, EC 2.3.1.16, 2.3.1.9
   Acetyl-CoA + Propionyl-CoA ⇌ CoA + 2-Methylacetoacetyl-CoA  (cytosol)
   Genes: 1434654_._3_._peg_._955

3. L-Leucine:2-oxoglutarate aminotransferase, EC 2.6.1.42, 2.6.1.6, 2.6.1.67
   2-Oxoglutarate + L-Leucine → L-Glutamate + 4MOP  (cytosol)

4. (2S,3S)-3-Hydroxy-2-methylbutanoyl-CoA hydro-liase, EC 4.2.1.17
   2-methyl-3-hydroxy-butyryl-CoA → H2O + Tiglyl-CoA  (cytosol)

5. L-Isoleucine:2-oxoglutarate aminotransferase, EC 2.6.1.42
   2-Oxoglutarate + L-Isoleucine → L-Glutamate + 3MOP  (cytosol)

Genes: 1434654_._3_._peg_._1236, 1434654_._3_._peg_._955

Subsystem: Valine, leucine and isoleucine degradation